eciCHO3595_unblocked (LewisLabUCSD/iCHO3K): Galactose metabolism
Organism: an organism or community that the file does not name
12 reactions and 20 genes.
The model file names no subsystems; reactions are grouped by the subsystem or pathway that their identifiers have in BiGG, VMH, KEGG or MetaCyc, so a group may be only a fragment of its pathway.

1. galactokinase
   atp c10h12n5o13p3 + d-galactose → H+ + adp c10h12n5o10p2 + alpha-d-galactose 1-phosphate  (cytosol)
   Genes: G_100757135 or G_100752083

2. BiGGRxn35, EC 2.7.7.10, 2.7.7.64
   H+ + Uridine 5'-triphosphate + alpha-d-galactose 1-phosphate ⇌ diphosphate + udpgalactose  (cytosol)
   Genes: G_100752522

3. D-Galactose:NADP+ 1-oxidoreductase, EC 1.1.1.21
   H+ + NADPH + d-galactose ⇌ NADP+ + galactitol  (cytosol)
   Genes: G_100751272 or G_100689318 or G_100689106

4. UTP-glucose-1-phosphate uridylyltransferase
   H+ + Uridine 5'-triphosphate + d-glucose 1-phosphate ⇌ diphosphate + udpglucose  (cytosol)
   Genes: G_100689325

5. Ketohexokinase
   atp c10h12n5o13p3 + d-tagatose → H+ + adp c10h12n5o10p2 + d-tagatofuranose 6-phosphate(2-)  (cytosol)
   Genes: G_100763359

6. Fructose-Bisphosphate Aldolase
   d-tagatofuranose 6-phosphate(2-) ⇌ dihydroxyacetone phosphate + d-glyceraldehyde  (cytosol)
   Genes: G_100760749 or G_100755179 or G_100771717

7. D-Tagatose 1-Phosphate D-Glyceraldehyde-3-Phosphate-Lyase
   d-tagatose 1-phosphate ⇌ dihydroxyacetone phosphate + d-glyceraldehyde  (cytosol)
   Genes: G_100755179

8. ketohexokinase (D-tagatose)
   atp c10h12n5o13p3 + d-tagatose → H+ + adp c10h12n5o10p2 + d-tagatose 1-phosphate  (cytosol)
   Genes: G_100763359

9. b-galactosidase, extracellular, EC 3.2.1.108, 3.2.1.23
   h2o + lactose c12h22o11 → d-galactose + d-glucose  (extracellular space)
   Genes: G_100766856 or G_100767446

10. b-galactosidase,lysosomal, EC 3.2.1.108, 3.2.1.23
   h2o + lactose → d-galactose + d-glucose  (lysosome)
   Genes: (G_100772055 and G_100767446 and G_100753973 and G_100689373) or (G_100772055 and G_100767446)

11. sucrose hydrolyzing enxyme, extracellular, EC 2.4.1.10, 2.4.1.4, 2.4.1.9
   h2o + sucrose c12h22o11 → d-fructose + d-glucose  (extracellular space)
   Genes: G_100773620

12. UDPgalactose:D-glucose 4-beta-D-galactosyltransferase, Golgi apparatus, EC 2.4.1.22
   udpgalactose + d-glucose → H+ + udp c9h11n2o12p2 + lactose c12h22o11  (Golgi apparatus)
   Genes: (G_100689430 and G_100758724) or (G_100689434 and G_100758724)